iNovo (GLBRC/iNovo): Starch and sucrose metabolism
Organism: an organism or community that the file does not name
3 reactions and 10 genes.
The model file names no subsystems; reactions are grouped by the subsystem or pathway that their identifiers have in BiGG, VMH, KEGG or MetaCyc, so a group may be only a fragment of its pathway.

- maltose + H2O => 2 D-glucose in the periplasm. maltose to glucose, encoded by Saro_2446 or (Saro_1891 and Saro_1892).
- cellobiose + H2O => 2 D-glucose in the periplasm. cellobiose glucohydrolase, encoded by Saro_0542 or Saro_0789 or Saro_1611 or Saro_1719 or Saro_1729 or Saro_2419.
- UDP-glucuronate <=> UDP-D-galacturonate in the cytosol. UDP-glucuronate 4-epimerase, encoded by Saro_3151.